Citric Acid Cycle in Risungbinella massiliensis GD1
Subsystem of EMBL GEMs Risungbinella massiliensis GD1, a genome-scale metabolic model of Risungbinella massiliensis GD1. It holds 10 reactions and 12 genes.
The model file names no subsystems; reactions are grouped by the subsystem or pathway that their identifiers have in BiGG, VMH, KEGG or MetaCyc, so a group may be only a fragment of its pathway.

- Fumarate + H2O <=> L-Malate in the cytosol. Fumarase (EC 4.2.1.2), encoded by WP_044640783.1.
- L-Malate + Nicotinamide adenine dinucleotide <=> H+ + Nicotinamide adenine dinucleotide - reduced + Oxaloacetate in the cytosol. Malate dehydrogenase (EC 1.1.1.37), encoded by WP_044640875.1.
- Acetyl-CoA + H2O + Oxaloacetate => Citrate + Coenzyme A + H+ in the cytosol. Citrate synthase (EC 2.3.3.3), encoded by WP_044640877.1.
- Citrate <=> Isocitrate in the cytosol. Aconitase (EC 4.2.1.3), encoded by WP_044642097.1.
- Cis-Aconitate + H2O <=> Isocitrate in the cytosol. Aconitase (half-reaction B, Isocitrate hydro-lyase) (EC 4.2.1.3), encoded by WP_044642097.1.
- Isocitrate + Nicotinamide adenine dinucleotide phosphate <=> 2-Oxoglutarate + CO2 + Nicotinamide adenine dinucleotide phosphate - reduced in the cytosol. Isocitrate dehydrogenase (NADP) (EC 1.1.1.42), encoded by WP_044640876.1 or WP_044642903.1.
- Citrate <=> Cis-Aconitate + H2O in the cytosol. Aconitase (half-reaction A, Citrate hydro-lyase) (EC 4.2.1.3), encoded by WP_044642097.1.
- L-Malate + Ubiquinone-8 => Oxaloacetate + Ubiquinol-8 in the cytosol. Malate dehydrogenase (ubiquinone 8 as acceptor), encoded by WP_044640113.1.
- Flavin adenine dinucleotide reduced + Fumarate => Flavin adenine dinucleotide oxidized + Succinate in the cytosol. Succinate dehydrogenase (EC 1.3.5.1), encoded by WP_044640794.1 and WP_044640795.1 and WP_044641662.1.
- ATP + Coenzyme A + Succinate <=> ADP + Phosphate + Succinyl-CoA in the cytosol. Succinyl-CoA synthetase (ADP-forming) (EC 6.2.1.5), encoded by WP_044642668.1 and WP_044642669.1.